39777.9 (emmamglass/PATHGENN): Riboflavin metabolism
Organism: Veillonella atypica
9 reactions and 10 genes.
The model file names no subsystems; reactions are grouped by the subsystem or pathway that their identifiers have in BiGG, VMH, KEGG or MetaCyc, so a group may be only a fragment of its pathway.
The model names genes by KEGG entries, such as vat:B7L28_00140. These are probably homologs, not this organism's own genes.

reaction | equation | compartment | EC | gene rule | PMID
rxn31834_c: 5-amino-6-(5-phosphoribitylamino)uracil phosphatase | 5-Amino-6--5-phosphoribitylaminouracil + H2O => 4--1-D-Ribitylamino-5-aminouracil + Phosphate | cytosol | 3.1.3.-, 3.1.3.104 | vat:B7L28_00140 or vpn:A21D_01744 or bthv:CQJ30_07105 | -
rxn32021_c: 5-amino-6-(D-ribitylamino)uracil butanedionetransferase | 4--1-D-Ribitylamino-5-aminouracil + 3-4-dihydroxy-2-butanone4-phosphate => 6-7-Dimethyl-8--1-D-ribityllumazine + 2 H2O + Phosphate + H+ | cytosol | 2.5.1.78 | vat:B7L28_04595 | -
rxn32591_c: 6,7-Dimethyl-8-(1-D-ribityl)lumazine:6,7-dimethyl-8-(1-D-ribityl) | H+ + 2 6-7-Dimethyl-8--1-D-ribityllumazine => Riboflavin + 4--1-D-Ribitylamino-5-aminouracil | cytosol | 2.5.1.9 | vat:B7L28_04605 | -
rxn32424_c: ATP:riboflavin 5'-phosphotransferase | Riboflavin + ATP <=> ADP + FMN | cytosol | 2.7.1.26 | vat:B7L28_03795 or sbr:SY1_23010 | -
rxn33129_c: ATP:FMN adenylyltransferase | ATP + FMN => PPi + FAD | cytosol | 2.7.7.2 | vat:B7L28_03795 or sbr:SY1_23010 | -
rxn32814_c: 3,4-Dihydroxy-2-butanone 4-phosphate synthase | D-Ribulose5-phosphate => 3-4-dihydroxy-2-butanone4-phosphate + Formate + H+ | cytosol | 4.1.99.12 | vat:B7L28_04600 | -
rxn32287_c: GTP 7,8-8,9-dihydrolase (diphosphate-forming) | 3 H2O + GTP => 2,5-Diamino-6-(5'-phosphoribosylamino)-4-pyrimidineone + PPi + Formate + 3 H+ | cytosol | 3.5.4.25 | vat:B7L28_04600 or arn:CGK93_10245 | -
rxn32932_c: 2,5-Diamino-6-hydroxy-4-(5-phosphoribosylamino)-pyrimidine 2-aminohydrolase | H2O + H+ + 2,5-Diamino-6-(5'-phosphoribosylamino)-4-pyrimidineone => 5-Amino-6--5-phosphoribosylaminouracil + NH3 | cytosol | 3.5.4.26 | vat:B7L28_04610 | -
rxn33143_c: 5-Amino-6-(5-Phosphoribitylamino)Uracil:Nadp+ 1'-Oxidoreductase | NADP + 5-Amino-6--5-phosphoribitylaminouracil <=> NADPH + H+ + 5-Amino-6--5-phosphoribosylaminouracil | cytosol | 1.1.1.193 | vat:B7L28_04610 | -